Mus musculus (BaloniLab/iMiceBrain): Alanine and aspartate metabolism
Organism: Mus musculus
11 reactions and 13 genes.

- L-Alanine + Glyoxylate -> Pyruvate + Glycine in the mitochondrion. Alanine---glyoxylate aminotransferase (EC 2.6.1.44), encoded by Agxt2 or Etnppl.
- Water + L-Asparagine -> L-Aspartate + Ammonium in the mitochondrion. L-asparaginase (mitochondrial) (EC 3.5.1.1, 3.5.1.38, 3.5.5.4), encoded by Asrgl1.
- 2-Oxoglutarate + L-Aspartate <-> L-Glutamate + Oxaloacetate in the mitochondrion. Aspartate transaminase (EC 2.6.1.1), encoded by Got2.
- Oxygen + Water + D-Aspartate -> Hydrogen Peroxide + Ammonium + Oxaloacetate in the peroxisome. D-aspartate oxidase, peroxisomal (EC 1.4.3.1, 1.4.3.15), encoded by Ddo.
- Water + N-Acetyl-L-Aspartate -> L-Aspartate + Acetate in the cytoplasm. N-Acetyl-L-aspartate amidohydrolase (EC 3.5.1.14, 3.5.1.15), encoded by Aspa or Acy3.
- Adenosine Triphosphate + L-Aspartate + L-Citrulline -> Proton + Adenosine Monophosphate + Diphosphate + L-Arginosuccinic Acid in the cytoplasm. Argininosuccinate synthase (EC 6.3.4.5), encoded by Ass1.
- L-Arginosuccinic Acid <-> Fumarate + L-Arginine in the cytoplasm. Argininosuccinate lyase (EC 4.3.2.1), encoded by Asl.
- Water + Adenosine Triphosphate + L-Aspartate + L-Glutamine -> Proton + L-Glutamate + Adenosine Monophosphate + Diphosphate + L-Asparagine in the cytoplasm. Asparagine synthase (glutamine-hydrolysing) (EC 6.3.5.4), encoded by Asns.
- Water + L-Asparagine -> Ammonium + L-Aspartate in the cytoplasm. L-asparaginase (EC 3.5.1.1, 3.5.1.38, 3.5.5.4), encoded by Aspg.
- 2-Oxoglutarate + L-Aspartate <-> L-Glutamate + Oxaloacetate in the cytoplasm. Aspartate transaminase (EC 2.6.1.1), encoded by Got1.
- L-Alanine <-> D-Alanine in the cytoplasm. Alanine racemase (EC 5.1.1.1), encoded by Plpbp.

Genes: Agxt2, Etnppl, Ass1, Asrgl1, Asns, Got2, Ddo, Aspa, Acy3, Plpbp, Got1, Aspg, Asl